One subsystem of AGORA2 Salmonella enterica subsp enterica serovar Enteritidis str 648902 6 8, a genome-scale metabolic model of Salmonella enterica subsp enterica serovar Enteritidis str 648902 6 8, version 2.01: 3 reactions and 2 genes.

1. 3-Hydroxy-OPC4-CoA :NAD+ Oxidoreductase
   3-Hydroxy-OPC4-CoA + NAD+ ⇌ 3-Oxo-OPC4-CoA + H+ + NADH  (cytosol)
   Genes: SEEE0268_RS27340 or SEEE0268_RS26110

2. 3-Hydroxy-OPC6-CoA:NAD+ Oxidoreductase
   3-Hydroxy-OPC6-CoA + NAD+ ⇌ 3-Oxo-OPC6-CoA + H+ + NADH  (cytosol)
   Genes: SEEE0268_RS27340 or SEEE0268_RS26110

3. 3-Hydroxy-OPC8-CoA:NAD+ Oxidoreductase
   3-Hydroxy-OPC8-CoA + NAD+ ⇌ 3-Oxo-OPC8-CoA + H+ + NADH  (cytosol)
   Genes: SEEE0268_RS27340 or SEEE0268_RS26110

Subsystem: Fatty acid biosynthesis